Alanine and aspartate metabolism in Escherichia coli DEC2D
Subsystem of AGORA2 Escherichia coli DEC2D, a genome-scale metabolic model of Escherichia coli DEC2D, version 2.01. It holds 12 reactions and 18 genes.

- L-alanine <=> D-alanine in the cytosol. Alanine Racemase (EC 5.1.1.1), encoded by 868141.3.1526.peg or 868141.3.4765.peg.
- 2 D-alanine + ATP => ADP + D-Alanyl-D-alanine + H+ + phosphate in the cytosol. D-alanine--D-alanine ligase (EC 6.3.2.4), no gene assigned.
- D-alanine + FAD + H2O => FADH2 + Ammonium + Pyruvate in the cytosol. D-Amino acid dehydrogenase (EC 1.4.99.1), encoded by WP_001266920.1 or BE94_RS16380.
- N-acetyl-L-aspartate(2-) + H2O => Acetate + L-aspartate in the cytosol. N-Acetyl-L-Aspartate Amidohydrolase (EC 3.5.1.15), encoded by BE94_RS13920.
- L-aspartate + ATP + L-citrulline => AMP + N(omega)-(L-Arginino)succinate + H+ + Diphosphate in the cytosol. Argininosuccinate Synthase (EC 6.3.4.5), encoded by 868141.3.3839_23.peg.
- N(omega)-(L-Arginino)succinate <=> L-arginine + Fumarate in the cytosol. Argininosuccinate Lyase (EC 4.3.2.1), encoded by 868141.3.2413_25.peg or 868141.3.4712_26.peg.
- L-aspartate + ATP + L-glutamine + H2O => AMP + L-asparagine + L-glutamate + H+ + Diphosphate in the cytosol. Asparagine Synthase (Glutamine-Hydrolysing) (EC 6.3.5.4), encoded by 868141.3.879_11.peg.
- L-aspartate + ATP + Ammonium <=> ADP + L-asparagine + H+ + phosphate in the cytosol. L Aspartate ammonia ligase ADP forming, encoded by BE94_RS06845.
- L-asparagine + H2O => L-aspartate + Ammonium in the cytosol. L-Asparagine Amidohydrolase / Cyanoamino Acid Metabolism / Nitrogen Metabolism Ec:3.5.1.1 Ec:3.5.1.38, encoded by 868141.3.2069_16.peg or 868141.3.3522_15.peg.
- L-aspartate + ATP + Ammonium => AMP + L-asparagine + H+ + Diphosphate in the cytosol. asparagine synthetase (EC 6.3.1.1), encoded by 868141.3.4476.peg.
- L-aspartate => Fumarate + Ammonium in the cytosol. L-aspartase (EC 4.3.1.1), encoded by WP_000069437.1 or BE94_RS00800.
- 2-Oxoglutarate + L-aspartate <=> L-glutamate + Oxaloacetate in the cytosol. Aspartate Transaminase (EC 2.6.1.1), encoded by 868141.3.1226.peg or 868141.3.3224.peg or 868141.3.3225.peg.